Cholesterol metabolism in Clostridium botulinum A str Hall
Subsystem of AGORA2 Clostridium botulinum A str Hall, a genome-scale metabolic model of Clostridium botulinum A str Hall, version 2.01. It holds 4 reactions and 4 genes.

reaction | equation | compartment | EC | gene rule | PMID
DMATT: Dimethylallyltranstransferase | Dimethylallyl diphosphate + Isopentenyl diphosphate -> Geranyl diphosphate + Diphosphate | cytosol | 2.5.1.1 | (g.1489.peg.43) and (g.1489.peg.43) and (g.1489.peg.43) | -
GRTT: Geranyltranstransferase | Geranyl diphosphate + Isopentenyl diphosphate -> Farnesyl diphosphate + Diphosphate | cytosol | 2.5.1.10 | ((g.1489.peg.43) and (g.1489.peg.43) and (g.1489.peg.43)) or ((g.1489.peg.43)) | -
FRTT: Farnesyltranstransferase | Farnesyl diphosphate + Isopentenyl diphosphate -> 2-trans,6-trans,10-trans-geranylgeranyl diphosphate(3-) + Diphosphate | cytosol | 2.5.1.29 | ((g.1489.peg.43)) or ((g.1489.peg.2661)) | -
FT: Farnesyltranstransferase (Trans, Trans, Cis-Geranylgeranyl Diphosphate-Generating) | Farnesyl diphosphate + Isopentenyl diphosphate -> Diphosphate + trans,trans,cis-Geranylgeranyl diphosphate | cytosol | 2.5.1.- | g.1489.peg.87 or g.1489.peg.1117 | -

Genes: g.1489.peg.43, g.1489.peg.2661, g.1489.peg.87, g.1489.peg.1117